Purine synthesis in Burkholderia cenocepacia PC184
Subsystem of AGORA2 Burkholderia cenocepacia PC184, a genome-scale metabolic model of Burkholderia cenocepacia PC184, version 2.01. It holds 12 reactions and 20 genes.

1. adenylsuccinate lyase (ADSL1r), EC 4.3.2.2
   N6-(1,2-Dicarboxyethyl)-AMP ⇌ AMP + Fumarate  (cytosol)
   Genes: (BCPG_RS05780 or WP_006476912.1) or (WP_006476912.1 or BCPG_RS05780)
   Rhea 16856; KEGG R01083; MetaNetX MNXR95493

2. adenylosuccinate lyase (ADSL2r), EC 4.3.2.2
   (S)-2-[5-Amino-1-(5-phospho-D-ribosyl)imidazole-4-carboxamido]succinate ⇌ 5-Amino-1-(5-Phospho-D-ribosyl)imidazole-4-carboxamide + Fumarate  (cytosol)
   Genes: (WP_006476912.1 or BCPG_RS05780) or (BCPG_RS05780 or WP_006476912.1)
   MetaNetX MNXR95494

3. Phosphoribosylaminoimidazolecarboxamide Formyltransferase (AICART), EC 2.1.2.3
   10-Formyltetrahydrofolate + 5-Amino-1-(5-Phospho-D-ribosyl)imidazole-4-carboxamide ⇌ 5-Formamido-1-(5-phospho-D-ribosyl)imidazole-4-carboxamide + 5,6,7,8-Tetrahydrofolate  (cytosol)
   Genes: BCPG_RS05675 and BCPG_RS05675
   Rhea 22195; KEGG R04560; MetaNetX MNXR95639

4. IMP Cyclohydrolase (IMPC), EC 2.1.2.3, 3.5.4.10
   H2O + IMP ⇌ 5-Formamido-1-(5-phospho-D-ribosyl)imidazole-4-carboxamide  (cytosol)
   Genes: BCPG_RS05675 and BCPG_RS05675
   Rhea 18448; KEGG R01127; MetaNetX MNXR100783

5. Glutamine Phosphoribosyldiphosphate Amidotransferase (GLUPRT), EC 2.4.2.14
   L-glutamine + H2O + 5-Phospho-alpha-D-ribose 1-diphosphate → L-glutamate + Diphosphate + 5-Phospho-beta-D-ribosylamine  (cytosol)
   Genes: (BCPG_RS19025 or WP_034174379.1 or WP_006479327.1) or (BCPG_RS06435 or WP_006477042.1)
   Rhea 14908; KEGG R01072; MetaNetX MNXR100287

6. phosphoribosylglycinamide synthetase (PRAGS), EC 6.3.4.13
   ATP + Glycine + 5-Phospho-beta-D-ribosylamine → ADP + N1-(5-Phospho-D-ribosyl)glycinamide + H+ + phosphate  (cytosol)
   Genes: WP_006478226.1 or BCPG_RS13095
   MetaNetX MNXR69784

7. phosphoribosylglycinamide formyltransferase, irreversible (GARFTi), EC 2.1.2.2
   10-Formyltetrahydrofolate + N1-(5-Phospho-D-ribosyl)glycinamide → N2-Formyl-N1-(5-phospho-D-ribosyl)glycinamide + H+ + 5,6,7,8-Tetrahydrofolate  (cytosol)
   Genes: (WP_006478038.1 or BCPG_RS11965) or (BCPG_RS11965 or WP_006478038.1)
   MetaNetX MNXR2551

8. Phosphoribosylformylglycinamidine Synthase (PRFGS), EC 6.3.5.3
   ATP + N2-Formyl-N1-(5-phospho-D-ribosyl)glycinamide + L-glutamine + H2O → ADP + 2-(Formamido)-N1-(5-phospho-D-ribosyl)acetamidine + L-glutamate + H+ + phosphate  (cytosol)
   Genes: BCPG_RS15035 and BCPG_RS15035 and unknown gene
   MetaNetX MNXR103165

9. phosphoribosylaminoimidazole synthase (PRAIS), EC 6.3.3.1
   ATP + 2-(Formamido)-N1-(5-phospho-D-ribosyl)acetamidine → ADP + 5-amino-1-(5-phospho-D-ribosyl)imidazole + 2 H+ + phosphate  (cytosol)
   Genes: (WP_006476828.1 or BCPG_RS05330) or (WP_006476828.1 or BCPG_RS05330)
   MetaNetX MNXR103157

10. Phosphoribosylaminoimidazole carboxylase (AIRC4), EC 4.1.1.21
   5-amino-1-(5-phospho-D-ribosyl)imidazole + ATP + Bicarbonate → 5-amino-1-(5-phospho-D-ribosyl)imidazole-4-carboxylate + ADP + H+ + phosphate  (cytosol)
   Genes: BCPG_RS11450 and BCPG_RS11445
   MetaNetX MNXR79878

11. phosphoribosylaminoimidazolesuccinocarboxamide synthase (PRASCSi), EC 6.3.2.6
   5-amino-1-(5-phospho-D-ribosyl)imidazole-4-carboxylate + L-aspartate + ATP → (S)-2-[5-Amino-1-(5-phospho-D-ribosyl)imidazole-4-carboxamido]succinate + ADP + H+ + phosphate  (cytosol)
   Genes: BCPG_RS11440 or (BCPG_RS05330 or WP_006476828.1)
   MetaNetX MNXR103158

12. GAR transformylase-T (GART), EC 2.1.2.-
   ATP + Formate + N1-(5-Phospho-D-ribosyl)glycinamide → ADP + N2-Formyl-N1-(5-phospho-D-ribosyl)glycinamide + H+ + phosphate  (cytosol)
   Genes: WP_006478203.1 or BCPG_RS12970
   MetaNetX MNXR2552